LNT-DEGRADATION in an organism or community that the file does not name
Subsystem of Caccosoma_faecigallinarum_corn_gapFilled_adapted (ParkinsonLab/Chicken_microbiome), a genome-scale metabolic model of an organism or community that the file does not name. It holds 7 reactions and 5 genes.

reaction | equation | compartment | EC | gene rule | PMID
ATP phosphohydrolase (disaccharide-importing) | H2O [cytosol] + ATP [cytosol] + LACT [extracellular space] => ADP [cytosol] + Phosphate [cytosol] + H+ [cytosol] + LACT [cytosol] | several | 3.6.3.18 | k141_153_7109_6003 or k141_218_6400_7536 | -
ATP phosphohydrolase (disaccharide-importing) | H2O [cytosol] + ATP [cytosol] + Amylotriose [extracellular space] => ADP [cytosol] + Phosphate [cytosol] + H+ [cytosol] + Amylotriose [cytosol] | several | 7.5.2.1, 3.6.3.19 | (k141_153_7100_5985 or k141_218_6400_7536) and k141_199_19614_20705 | -
ATP phosphohydrolase (disaccharide-importing) | H2O [cytosol] + ATP [cytosol] + Maltoheptaose [extracellular space] => ADP [cytosol] + Phosphate [cytosol] + H+ [cytosol] + Maltoheptaose [cytosol] | several | 3.6.3.18 | k141_153_7109_6003 or k141_218_6400_7536 | -
ATP phosphohydrolase (disaccharide-importing) | H2O [cytosol] + ATP [cytosol] + TRHL [extracellular space] => ADP [cytosol] + Phosphate [cytosol] + H+ [cytosol] + TRHL [cytosol] | several | 3.6.3.18 | k141_153_7109_6003 or k141_218_6484_7506 | -
ATP phosphohydrolase (disaccharide-importing) | H2O [cytosol] + ATP [cytosol] + Stachyose [extracellular space] => ADP [cytosol] + Phosphate [cytosol] + H+ [cytosol] + Stachyose [cytosol] | several | 3.6.3.18 | k141_153_7109_6003 or k141_218_6400_7536 | -
ATP phosphohydrolase (lbeta-lactose importing) | H2O [cytosol] + ATP [cytosol] + beta-Lactose [extracellular space] => ADP [cytosol] + Phosphate [cytosol] + H+ [cytosol] + beta-Lactose [cytosol] | several | 3.6.3.18, 7.5.2.2 | k141_153_7109_6003 or k141_218_6400_7536 | -
Lacto-N-biose ABC transporter | H2O [cytosol] + ATP [cytosol] + Lacto-N-biose [extracellular space] => ADP [cytosol] + Phosphate [cytosol] + H+ [cytosol] + Lacto-N-biose [cytosol] | several | 3.6.3.18, 7.5.2.2 | k141_153_7109_6003 or k141_218_6400_7536 | -

Genes: k141_153_7109_6003, k141_218_6400_7536, k141_153_7100_5985, k141_199_19614_20705, k141_218_6484_7506